One subsystem of Path2Models BMID000000141974, a genome-scale metabolic model of Tolumonas auensis (strain DSM 9187 / TA4): 21 reactions and 29 genes.
The model assigns no subsystems; reactions are grouped by the KEGG pathway of their KEGG reaction, so a group may be only a fragment of its pathway. Arrows are two-way because the pipeline did not curate directions.

- sedoheptulose 7-phosphate(2-) <=> D-glycero-beta-D-manno-heptose 7-phosphate in the intracellular. D-glycero-beta-D-manno-heptose-7-phosphate aldose-ketose-isomerase (EC 5.3.1.28), encoded by Tola_0913.
- H(+) + D-glycero-beta-D-manno-heptose 1,7-bisphosphate + ADP <=> D-glycero-beta-D-manno-heptose 7-phosphate + ATP in the intracellular. ATP:D-glycero-beta-D-manno-heptose 7-phosphate 1-phosphotransferase (EC 2.7.1.167), encoded by Tola_0384.
- D-glycero-beta-D-manno-heptose 1,7-bisphosphate + H2O <=> D-glycero-beta-D-manno-heptose 1-phosphate + phosphate in the intracellular. D-glycero-beta-D-manno-heptose 1,7-bisphosphate 7-phosphohydrolase (EC 3.1.3.82), encoded by Tola_3021 or MetaCyc_GHEF_3141_MONOMER.
- H(+) + D-glycero-beta-D-manno-heptose 1-phosphate + ATP <=> diphosphate(3-) + ADP-D-glycero-D-manno-heptose(2-) in the intracellular. ATP:D-glycero-beta-D-manno-heptose 1-phosphate adenylyltransferase (EC 2.7.7.70), encoded by Tola_0384 or MetaCyc_GHEF_406_MONOMER.
- ADP-D-glycero-D-manno-heptose(2-) <=> ADP-L-glycero-beta-D-manno-heptose in the intracellular. ADP-D-glycero-D-manno-heptose 6-epimerase (EC 5.1.3.20), encoded by Tola_0032 or MetaCyc_GHEF_38_MONOMER.
- H(+) + diphosphate(3-) + CMP-3-deoxy-D-manno-octulosonate <=> CTP(3-) + 3-deoxy-D-manno-octulosonate in the intracellular. CTP:3-deoxy-D-manno-octulosonate cytidylyltransferase (EC 2.7.7.38), encoded by Tola_2232 or MetaCyc_GHEF_2299_MONOMER.
- phosphate + 3-deoxy-D-manno-octulosonate <=> 8-phosphonato-3-deoxy-D-manno-oct-2-ulosonate(3-) + H2O in the intracellular. 3-Deoxy-D-manno-octulosonate-8-phosphate 8-phosphohydrolase (EC 3.1.3.45), encoded by Tola_2934 or MetaCyc_GHEF_3050_MONOMER.
- D-arabinose 5-phosphate + H2O + phosphoenolpyruvate <=> 8-phosphonato-3-deoxy-D-manno-oct-2-ulosonate(3-) + phosphate in the intracellular. phosphoenolpyruvate:D-arabinose-5-phosphate C-(1-carboxyvinyl)transferase (phosphate-hydrolysing, 2-carboxy-2-oxoethyl-forming) (EC 2.5.1.55, 4.1.2.16), encoded by Tola_0825 or MetaCyc_GHEF_852_MONOMER.
- holo-[acyl-carrier protein] + Kdo2-lipid A(6-) <=> (KDO)2-(lauroyl)-lipid IVA + myristoyl-[acyl-carrier protein] in the intracellular. R05075 (EC 2.3.1.-), encoded by Tola_2206.
- (KDO)2-(lauroyl)-lipid IVA + holo-[acyl-carrier protein] <=> a dodecanoyl-[acp] + (KDO)2-lipid IVA in the intracellular. R05146 (EC 2.3.1.-), encoded by Tola_0383.
- H(+) + CMP + (KDO)2-lipid IVA <=> (KDO)-lipid IVA + CMP-3-deoxy-D-manno-octulosonate in the intracellular. CMP-3-deoxy-D-manno-oct-2-ulosonate:(KDO)-lipid IVA 3-deoxy-D-manno-oct-2-ulosonate transferase (EC 2.4.99.13), encoded by Tola_0136 or MetaCyc_GHEF_142_MONOMER.
- H(+) + (KDO)-lipid IVA + CMP <=> lipid IVA(4-) + CMP-3-deoxy-D-manno-octulosonate in the intracellular. CMP-3-deoxy-D-manno-oct-2-ulosonate:lipid IVA 3-deoxy-D-manno-oct-2-ulosonate transferase (EC 2.4.99.12), encoded by Tola_0136 or MetaCyc_GHEF_142_MONOMER.
- H(+) + lipid IVA(4-) + ADP <=> lipid A disaccharide + ATP in the intracellular. ATP:2,3,2',3'-tetrakis(3-hydroxytetradecanoyl)-D-glucosaminyl-beta-D-1,6-glucosaminyl-alpha-phosphate 4-O'-phosphotransferase (EC 2.7.1.130), encoded by Tola_2234 or MetaCyc_GHEF_2301_MONOMER.
- H(+) + lipid A disaccharide + UDP <=> UDP-2,3-bis(3-hydroxytetradecanoyl)-D-glucosamine(2-) + lipid X(2-) in the intracellular. UDP-2,3-bis(3-hydroxytetradecanoyl)glucosamine:2,3-bis-(3-hydroxytetradecanoyl)-alpha-D-glucosaminyl-1-phosphate 2,3-bis(3-hydroxytetradecanoyl)-glucosaminyltransferase (EC 2.4.1.182), encoded by Tola_2098 or MetaCyc_GHEF_2164_MONOMER.
- 2 H(+) + lipid X(2-) + UMP(2-) <=> UDP-2,3-bis(3-hydroxytetradecanoyl)-D-glucosamine(2-) + H2O in the intracellular. UDP-2,3-bis[(3R)-3-hydroxymyristoyl]-alpha-D-glucosamine 2,3-bis[(3R)-3-hydroxymyristoyl]-beta-D-glucosaminyl 1-phosphate phosphohydrolase (EC 3.6.1.54), encoded by Tola_1920 or MetaCyc_GHEF_1983_MONOMER.
- UDP-2,3-bis(3-hydroxytetradecanoyl)-D-glucosamine(2-) + holo-[acyl-carrier protein] <=> (3R)-3-Hydroxytetradecanoyl-[acyl-carrier protein] + UDP-3-O-[(3R)-3-hydroxytetradecanoyl]-D-glucosamine(1-) in the intracellular. (3R)-3-hydroxymyristoyl-[acyl-carrier protein]:UDP-3-O-[(3R)-3-hydroxymyristoyl]-alpha-D-glucosamine N-acetyltransferase (EC 2.3.1.191), encoded by Tola_2101.
- UDP-3-O-[(3R)-3-hydroxytetradecanoyl]-N-acetyl-alpha-D-glucosamine + holo-[acyl-carrier protein] <=> (3R)-3-Hydroxytetradecanoyl-[acyl-carrier protein] + UDP-N-acetyl-alpha-D-glucosamine(2-) in the intracellular. (R)-3-Hydroxytetradecanoly-[acyl-carrier-protein]:UDP-N-acetyl-glucosamine 3-O-(3-hydroxytetradecanoyl)transferase (EC 2.3.1.129), encoded by Tola_2099.
- H2O + UDP-3-O-[(3R)-3-hydroxytetradecanoyl]-N-acetyl-alpha-D-glucosamine <=> UDP-3-O-[(3R)-3-hydroxytetradecanoyl]-D-glucosamine(1-) + acetate in the intracellular. UDP-3-O-[(3R)-3-hydroxymyristoyl]-N-acetylglucosamine amidohydrolase (EC 3.5.1.108), encoded by Tola_0530 or MetaCyc_GHEF_553_MONOMER.
- H(+) + 4-phospho-(KDO)-lipid IVA + ADP <=> (KDO)-lipid IVA + ATP in the intracellular. ATP:(KDO)-lipid IVA 3-deoxy-alpha-D-manno-oct-2-ulopyranose 4-phosphotransferase (EC 2.7.1.166), encoded by Tola_0135 or MetaCyc_GHEF_141_MONOMER.
- H2O + D-glycero-alpha-D-manno-heptose 1,7-bisphosphate <=> D-glycero-alpha-D-manno-heptose 1-phosphate + phosphate in the intracellular. D-glycero-alpha-D-manno-heptose 1,7-bisphosphate 7-phosphohydrolase (EC 3.1.3.83), encoded by Tola_3021.
- sedoheptulose 7-phosphate(2-) <=> D-glycero-alpha-D-manno-heptose 7-phosphate in the intracellular. D-glycero-alpha-D-manno-heptose 7-phosphate aldose-ketose-isomerase (EC 5.3.1.28), encoded by Tola_0913.

Subsystem: Lipopolysaccharide biosynthesis